One subsystem of GCF_001423465 (apachecolab/GEM-Generation-Pipeline), a genome-scale metabolic model of an organism or community that the file does not name: 6 reactions and 8 genes.
The model file names no subsystems; reactions are grouped by the subsystem or pathway that their identifiers have in BiGG, VMH, KEGG or MetaCyc, so a group may be only a fragment of its pathway.

- Adenosine 5'-phosphosulfate + Reduced thioredoxin -> AMP + 2 H+ + Sulfite + Oxidized thioredoxin in the cytosol. Adenosine 5'-phosphosulfate reductase; (EC 1.8.4.10), encoded by (WP_043192254.1 and WP_056843608.1) or (WP_056843608.1 and WP_056843967.1) or (WP_056843608.1 and WP_056844642.1). KEGG R07176; MetaNetX MNXR95901.
- Adenosine 5'-phosphosulfate + Glutaredoxin (reduced) -> AMP + Glutaredoxin (oxidized) + 2 H+ + Sulfite in the cytosol. Adenosine 5  phosphosulfate reductase, encoded by WP_056843608.1 or (WP_056843608.1 and WP_056844453.1).
- Reduced FMN + O2 + Pentanesulfonate -> FMN C17H19N4O9P + H2O + H+ + Pentanal + Sulfite in the cytosol. FMNH2 dependent monooxygenase  pentanesulfonate, encoded by WP_049860272.1. MetaNetX MNXR99493.
- Dimethyl sulfone + 2 Reduced FMN + 2 O2 -> Formaldehyde + 2 FMN C17H19N4O9P + 2 H2O + 5 H+ + Methanesulfonate in the cytosol. FMNH2 dependent dimethylsulfone monooxygenase, encoded by WP_049861498.1.
- Reduced FMN + O2 + Taurine -> Aminoacetaldehyde + FMN C17H19N4O9P + H2O + H+ + Sulfite in the cytosol. FMNH2 dependent monooxygenase, encoded by WP_049860272.1. MetaNetX MNXR99498.
- Aminoacetaldehyde + H2O + Nicotinamide adenine dinucleotide <-> Glycine + 2 H+ + Nicotinamide adenine dinucleotide - reduced in the cytosol. Aminoacetaldehyde oxidation, encoded by WP_056844550.1. MetaNetX MNXR95752.

Subsystem: Sulfur metabolism